One subsystem of GCA_025148125.1 (dienerlab/2026_strain_course), a genome-scale metabolic model of an organism or community that the file does not name: 5 reactions and 3 genes.

1. D-fructose-1,6-bisphosphate D-glyceraldehyde-3-phosphate-lyase (glycerone-phosphate-forming), EC 4.1.2.13
   D-fructose-1,6-bisphosphate <-> Glycerone-phosphate + Glyceraldehyde3-phosphate  (cytosol)
   Genes: CP102267_1_868

2. Sedoheptulose 1,7-bisphosphate D-glyceraldehyde-3-phosphate-lyase, EC 4.1.2.13
   Sedoheptulose 1,7-bisphosphate <-> Glycerone-phosphate + D-Erythrose4-phosphate  (cytosol)
   Genes: CP102267_1_868

3. D-Fructose 1-phosphate D-glyceraldehyde-3-phosphate-lyase, EC 4.1.2.13
   D-fructose-1-phosphate <-> Glycerone-phosphate + D-Glyceraldehyde  (cytosol)
   Genes: CP102267_1_868

4. beta-D-fructose-1,6-bisphosphate D-glyceraldehyde-3-phosphate-lyase (glycerone-phosphate-forming), EC 4.1.2.13
   1,6-di-O-phosphonato-beta-D-fructofuranose <-> Glycerone-phosphate + Glyceraldehyde3-phosphate  (cytosol)
   Genes: CP102267_1_868

5. ATP:Sedoheptulose 7-phosphate 1-phosphotransferase, EC 2.7.1.11
   ATP + Sedoheptulose7-phosphate -> H+ + ADP + Sedoheptulose 1,7-bisphosphate  (cytosol)
   Genes: CP102267_1_309 or CP102267_1_69

Genes: CP102267_1_868, CP102267_1_309, CP102267_1_69

Subsystem: sedoheptulose bisphosphate bypass